One subsystem of Path2Models BMID000000141004, a genome-scale metabolic model of Corynebacterium pseudotuberculosis P54B96: 3 reactions and 2 genes.
The model assigns no subsystems; reactions are grouped by the KEGG pathway of their KEGG reaction, so a group may be only a fragment of its pathway. Arrows are two-way because the pipeline did not curate directions.

- 3-methyl-2-oxobutanoate + L-glutamate <=> L-valine zwitterion + 2-oxoglutarate in the intracellular. L-Valine:2-oxoglutarate aminotransferase (EC 2.6.1.42, 2.6.1.6), encoded by CpP54B96_1456 or CpP54B96_1957.
- 2-oxoglutarate + L-isoleucine zwitterion <=> (S)-3-methyl-2-oxovalerate + L-glutamate in the intracellular. L-Isoleucine:2-oxoglutarate aminotransferase (EC 2.6.1.42, 2.6.1.67), encoded by CpP54B96_1456.
- 4-methyl-2-oxopentanoate + L-glutamate <=> L-leucine zwitterion + 2-oxoglutarate in the intracellular. L-Leucine:2-oxoglutarate aminotransferase (EC 2.6.1.42, 2.6.1.6, 2.6.1.67), encoded by CpP54B96_1456.

Subsystem: Glucosinolate biosynthesis